One subsystem of SRR9205944.asm1 (Gibbons-Lab/2021_microbiome_course_data), a genome-scale metabolic model of an organism or community that the file does not name: 6 reactions and 6 genes.
The model file names no subsystems; reactions are grouped by the subsystem or pathway that their identifiers have in BiGG, VMH, KEGG or MetaCyc, so a group may be only a fragment of its pathway.

- Crotonoyl-CoA + H+ + Nicotinamide adenine dinucleotide - reduced => Butanoyl-CoA + Nicotinamide adenine dinucleotide in the cytosol. Acyl-CoA dehydrogenase (butanoyl-CoA) (EC 1.3.1.44, 1.3.1.9, 1.3.99.2), encoded by k141_26_3. KEGG R01171; MetaNetX MNXR95305.
- H+ + Trans-Hex-2-enoyl-CoA + Nicotinamide adenine dinucleotide - reduced <=> Hexanoyl-CoA (n-C6:0CoA) + Nicotinamide adenine dinucleotide in the cytosol. Acyl-CoA dehydrogenase (hexanoyl-CoA) (EC 1.3.1.44), encoded by k141_26_3. MetaNetX MNXR95308.
- Nicotinamide adenine dinucleotide + Octanoyl-CoA (n-C8:0CoA) <=> H+ + Nicotinamide adenine dinucleotide - reduced + Trans-Oct-2-enoyl-CoA in the cytosol. Acyl-CoA dehydrogenase (octanoyl-CoA) (EC 1.3.99.3), encoded by k141_26_3. MetaNetX MNXR95310.
- ATP + Coenzyme A + Tetradecanoate (n-C14:0) => AMP + Diphosphate + Tetradecanoyl-CoA (n-C14:0CoA) in the cytosol. Fatty acid  CoA ligase  tetradecanoate, encoded by k141_41_48 or k141_68_148 or k141_89_23 or k141_89_53. MetaNetX MNXR99145.
- Nicotinamide adenine dinucleotide + Tetradecanoyl-CoA (n-C14:0CoA) <=> H+ + Nicotinamide adenine dinucleotide - reduced + Trans-Tetradec-2-enoyl-CoA in the cytosol. Acyl-CoA dehydrogenase (tetradecanoyl-CoA) (EC 1.3.99.3), encoded by k141_26_3. MetaNetX MNXR95315.
- (S)-3-Hydroxybutanoyl-CoA + 4 H+ => Crotonyl-CoA + H2O in the cytosol. HBCH, encoded by k141_101_22.

Genes: k141_26_3, k141_41_48, k141_68_148, k141_89_23, k141_89_53, k141_101_22

Subsystem: Fatty Acid Degradation